One subsystem of META-1 (Salb-GEM), a genome-scale metabolic model of Streptomyces albus J1074: 5 reactions and 6 genes.

reaction | equation | compartment | EC | gene rule | PMID
phosphatidylinositol 2-alpha-mannosyltransferase | GDP-alpha-D-mannose + 1-phosphatidyl-1D-myo-inositol -> 1-PHOSPHATIDYL-MYO-INOSITOL-2-MANNOSE + GDP + H+ | system | 2.4.1.345 | AGI91637.1 | -
phosphatidylinositol mannoside acyltransferase | 1-PHOSPHATIDYL-MYO-INOSITOL-2-MANNOSE + ACYL-COA -> coenzyme A + AcPIM1 | system | 2.3.1.265 | AGI91636.1 | -
phosphatidylinositol dimannoside acyltransferase | ACYL-COA + CPD-19886 -> coenzyme A + 2-O-(alpha-D-mannosyl)-6-O-(6-O-acyl-alpha-D-mannosyl)-1-phosphatidyl-1D-myo-inositol | system | 2.3.1.265 | AGI91636.1 | -
polyprenyl-phosphate beta-D-mannosyltransferase | trans,octacis-decaprenyl phosphate + GDP-alpha-D-mannose -> trans,octacis-decaprenylphospho-beta-D-mannose + GDP | system | - | AGI86462.1 or AGI91730.1 | -
phosphatidylinositol tetramannoside alpha-(1-2)-mannosyltransferase | AcPIM4 + trans,octacis-decaprenylphospho-beta-D-mannose -> AcPIM5 + trans,octacis-decaprenyl phosphate + H+ | system | - | AGI88734.1 or AGI90692.1 | -

Subsystem: phosphatidylinositol mannoside biosynthesis